# Taurine and hypotaurine metabolism - Listeria monocytogenes SLCC2479 (serotype 3c)
KEGG pathway lmoy00430
Organism: Listeria monocytogenes SLCC2479 (serotype 3c) (Prokaryotes > Bacteria > Bacilli > Listeria)
Derived from the reference map by orthology, which does not show that the pathway is active here.
Class: Metabolism > Metabolism of other amino acids

[Phosphate acetyltransferase-acetate kinase pathway, acetyl-CoA => acetate (module M00579, complete in this genome)]
Step 1: Acetyl-CoA <=> Acetyl phosphate. Acetyl-CoA + Orthophosphate <=> CoA + Acetyl phosphate (R00230, EC 2.3.1.8). Catalysed by phosphate acetyltransferase: pta (LMOSLCC2479_2167).
Step 2: Acetyl phosphate <=> Acetate. ATP + Acetate <=> ADP + Acetyl phosphate (R00315, EC 2.7.2.1). Catalysed by acetate kinase: ackA-1 (LMOSLCC2479_1164), ackA-2 (LMOSLCC2479_1643).

[Further reactions]
L-Cysteate => Taurine. L-Cysteate <=> Taurine + CO2 (R01682, EC 4.1.1.15). Catalysed by glutamate decarboxylase: LMOSLCC2479_0450, gadB (LMOSLCC2479_2496), gadG (LMOSLCC2479_2424).
L-Alanine <=> Pyruvate. L-Alanine + NAD+ + H2O <=> Pyruvate + Ammonia + NADH + H+ (R00396, EC 1.4.1.1). Catalysed by alanine dehydrogenase: ald (LMOSLCC2479_1641).
3-Sulfino-L-alanine => Hypotaurine. 3-Sulfino-L-alanine <=> Hypotaurine + CO2 (R02466, EC 4.1.1.15). Catalysed by glutamate decarboxylase: LMOSLCC2479_0450, gadB, gadG.

[Compounds on the reference map, across all species]
Pyruvate; Acetyl-CoA; L-Glutamate; 2-Oxoglutarate; Acetate; L-Alanine; Acetaldehyde; Sulfite; L-Cysteine; Acetyl phosphate; Taurine; L-Cysteate; Hypotaurine; Sulfoacetaldehyde; 3-Sulfino-L-alanine; Cysteamine; Taurocyamine; N-Phosphotaurocyamine; Taurocholate; 2-Hydroxyethanesulfonate; 5-L-Glutamyl-taurine; Aminoacetaldehyde; Sulfoacetate; Sulfoacetyl-CoA

[Modules complete in this genome]
Phosphate acetyltransferase-acetate kinase pathway, acetyl-CoA => acetate (M00579)

[Related pathways]
Cysteine and methionine metabolism; Cyanoamino acid metabolism; Glutathione metabolism; Pyruvate metabolism; Sulfur metabolism
